# Sulfur metabolism - Chlamydia psittaci MN
KEGG pathway cpsi00920
Organism: Chlamydia psittaci MN (Prokaryotes > Bacteria > Chlamydiota > Chlamydia)
Derived from the reference map by orthology, which does not show that the pathway is active here.
Class: Metabolism > Energy metabolism

[Reactions]
* Sulfite <=> Hydrogen sulfide. Hydrogen sulfide + 3 NADP+ + 3 H2O <=> Sulfite + 3 NADPH + 3 H+ (R00858, EC 1.8.1.2). Catalysed by sulfite reductase (NADPH) flavoprotein alpha-component: B599_0221.
* 3'-Phosphoadenylyl sulfate => Adenylyl sulfate. 3'-Phosphoadenylyl sulfate + H2O <=> Adenylyl sulfate + Orthophosphate (R00508, EC 3.1.3.7). Catalysed by 3'(2'), 5'-bisphosphate nucleotidase: B599_0900.
